Arginine and proline metabolism in an organism or community that the file does not name
Subsystem of iOpol (iAMB-RWTH-Aachen/Opol-GSMM), a genome-scale metabolic model of an organism or community that the file does not name. It holds 38 reactions and 32 genes.
The model file names no subsystems; reactions are grouped by the subsystem or pathway that their identifiers have in BiGG, VMH, KEGG or MetaCyc, so a group may be only a fragment of its pathway.

- NAD+ + H2O + L-4-Hydroxyglutamate semialdehyde <-> 2 H+ + NADH + L-erythro-4-Hydroxyglutamate in the mitochondrion. L-4-hydroxyglutamate semialdehyde dehydrogenase, mitochondrial (EC 1.5.1.12), encoded by OGAPODRAFT_101511.
- L-erythro-4-Hydroxyglutamate + 2-Oxoglutarate -> 4-Hydroxy-2-oxoglutarate + L-Glutamate in the mitochondrion. L-erythro-4-Hydroxyglutamate:2-oxoglutarate aminotransferase, mitochondrial (EC 2.6.1.1), encoded by OGAPODRAFT_15884.
- L-Glutamate + N-Acetyl-L-glutamate 5-semialdehyde -> 2-Oxoglutarate + N-Acetylornithine in the mitochondrion. acteylornithine transaminase, irreversible, mitochondrial (EC 2.6.1.11), encoded by OGAPODRAFT_97907.
- L-Glutamate + N-Acetylornithine -> N-Acetyl-L-glutamate + Ornithine in the mitochondrion. ornithine transacetylase, irreversible, mitochondrial (EC 2.3.1.35), encoded by OGAPODRAFT_93702.
- ATP + N-Acetyl-L-glutamate -> ADP + N-Acetyl-L-glutamyl 5-phosphate in the mitochondrion. acetylglutamate kinase, mitochondrial (EC 2.7.2.8), encoded by OGAPODRAFT_16445.
- H2O + 4-Guanidinobutanamide -> Ammonium + 4-Guanidinobutanoate in the cytosol. amidase (EC 3.5.1.4), encoded by OGAPODRAFT_15123 or OGAPODRAFT_10662.
- 2-Oxoglutarate + L-erythro-4-Hydroxyglutamate -> 4-Hydroxy-2-oxoglutarate + L-Glutamate in the peroxisome. L-erythro-4-Hydroxyglutamate:2-oxoglutarate aminotransferase, peroxisomal (EC 2.6.1.1), encoded by OGAPODRAFT_96725.
- 2 H+ + NADPH + L-1-Pyrroline-3-hydroxy-5-carboxylate -> NADP + trans-4-Hydroxy-L-proline in the cytosol. L-hydroxyproline reductase (NADP) (EC 1.5.1.2), encoded by OGAPODRAFT_15878.
- Oxygen + 2-Oxoglutarate + L-Proline <-> CO2 + trans-4-Hydroxy-L-proline + Succinate in the cytosol. L-Proline,2-oxoglutarate:oxygen oxidoreductase (4-hydroxylating) (ER) (EC 1.14.11.2), no gene assigned.
- NAD+ + trans-4-Hydroxy-L-proline -> 2 H+ + NADH + L-1-Pyrroline-3-hydroxy-5-carboxylate in the mitochondrion. L-hydroxyproline dehydrogenase (NAD), mitochondrial (EC 1.5.1.12), encoded by OGAPODRAFT_101511.
- NAD+ + 2 H2O + L-1-Pyrroline-3-hydroxy-5-carboxylate -> H+ + NADH + L-erythro-4-Hydroxyglutamate in the mitochondrion. L-1-pyrroline-3-hydroxy-5-carboxylate dehydrogenase (EC 1.5.1.12), encoded by OGAPODRAFT_101511.
- trans-4-Hydroxy-L-proline + NADP -> 2 H+ + L-1-Pyrroline-3-hydroxy-5-carboxylate + NADPH in the mitochondrion. L-hydroxyproline dehydrogenase (NADP), mitochondrial (EC 1.5.1.12), encoded by OGAPODRAFT_101511.
- 2 H+ + NADPH + 1-Pyrroline-5-carboxylate -> NADP + L-Proline in the cytosol. pyrroline-5-carboxylate reductase (EC 1.5.1.2), encoded by OGAPODRAFT_15878.
- H2O + N-Acetylornithine -> Acetate + Ornithine in the cytosol. acetylornithine deacetylase (EC 3.5.1.14), no gene assigned. Closed in the default model.
- H+ + Ornithine -> CO2 + Putrescine in the cytosol. Ornithine Decarboxylase (EC 4.1.1.17), encoded by OGAPODRAFT_15772.
- Putrescine + S-Adenosylmethioninamine -> H+ + Spermidine + 5-Methylthioadenosine in the cytosol. spermidine synthase (EC 2.5.1.16), encoded by OGAPODRAFT_102122 or OGAPODRAFT_9342.
- Phosphate + 5-Methylthioadenosine -> Adenine + 5-Methylthio-5-deoxy-D-ribose 1-phosphate in the cytosol. 5'-methylthioadenosine phosphorylase (EC 2.4.2.28), encoded by OGAPODRAFT_15059.
- ATP + 5-Methylthio-D-ribose <-> ADP + H+ + 5-Methylthio-5-deoxy-D-ribose 1-phosphate in the cytosol. 5-methylthioribose kinase (EC 2.7.1.100), no gene assigned.
- 5-Methylthio-5-deoxy-D-ribose 1-phosphate <-> 5-Methylthio-5-deoxy-D-ribulose 1-phosphate in the cytosol. 5-methylthioribose-1-phosphate isomerase (EC 5.3.1.23), encoded by OGAPODRAFT_101866.
- 5-Methylthio-5-deoxy-D-ribulose 1-phosphate -> H2O + 2,3-diketo-5-methylthio-1-phosphopentane in the cytosol. 5-Methylthio-5-deoxy-D-ribulose 1-phosphate dehydratase (EC 4.2.1.109), encoded by OGAPODRAFT_9407.
- H2O + 5-Methylthioadenosine -> Adenine + 5-Methylthio-D-ribose in the cytosol. methylthioadenosine nucleosidase (EC 3.2.2.9), no gene assigned.
- H2O [cytosol] + Ubiquinone-6 [mitochondrion] + Spermidine [cytosol] -> Ubiquinol-6 [mitochondrion] + 4-Aminobutanal [cytosol] + 1,3-Diaminopropane [cytosol]. deoxyhypusine synthase, cytosolic/mitochondrial (EC 1.5.99.6), encoded by OGAPODRAFT_15208.
- 2-Oxoglutarate + Ornithine -> L-Glutamate + L-Glutamate 5-semialdehyde in the cytosol. ornithine transaminase (EC 2.6.1.13), encoded by OGAPODRAFT_100225.
- ATP + L-Glutamate -> ADP + L-Glutamate 5-phosphate in the cytosol. glutamate 5-kinase (EC 2.7.2.11), encoded by OGAPODRAFT_44689.
- H+ + NADH + L-Glutamate 5-phosphate -> Phosphate + NAD+ + L-Glutamate 5-semialdehyde in the cytosol. glutamate-5-semialdehyde dehydrogenase (EC 1.2.1.41), encoded by OGAPODRAFT_16996.
- H+ + NADPH + L-Glutamate 5-phosphate -> Phosphate + NADP + L-Glutamate 5-semialdehyde in the cytosol. glutamate-5-semialdehyde dehydrogenase (EC 1.2.1.41), encoded by OGAPODRAFT_16996.
- L-Glutamate + 2-keto-4-methylthiobutyrate -> 2-Oxoglutarate + L-Methionine in the cytosol. 2-keto-4-methylthiobutyrate transamination (EC 2.6.1.57), encoded by OGAPODRAFT_98096 or OGAPODRAFT_17449.
- 4-Aminobutanoate + 2-Oxoglutarate -> L-Glutamate + Succinate semialdehyde in the cytosol. 4-aminobutyrate transaminase (EC 2.6.1.19), encoded by OGAPODRAFT_92900 or OGAPODRAFT_92900.
- H2O + NADP + Succinate semialdehyde -> 2 H+ + NADPH + Succinate in the cytosol. succinate-semialdehyde dehydrogenase (NADP) (EC 1.2.1.16), encoded by OGAPODRAFT_16609.
- 2-Oxoglutarate + L-erythro-4-Hydroxyglutamate -> L-Glutamate + 4-Hydroxy-2-oxoglutarate in the cytosol. L-erythro-4-Hydroxyglutamate:2-oxoglutarate aminotransferase (EC 2.6.1.1), encoded by OGAPODRAFT_97907 or OGAPODRAFT_96725.
- 2 H+ + NADH + 1-Pyrroline-5-carboxylate -> NAD+ + L-Proline in the cytosol. pyrroline-5-carboxylate reductase (m) (EC 1.5.1.2), encoded by OGAPODRAFT_15878.
- H+ + S-Adenosyl-L-methionine -> CO2 + S-Adenosylmethioninamine in the cytosol. adenosylmethionine decarboxylase (EC 4.1.1.50), encoded by OGAPODRAFT_17098.
- N(omega)-(L-Arginino)succinate <-> L-Arginine + Fumarate in the cytosol. argininosuccinate lyase (EC 4.3.2.1), encoded by OGAPODRAFT_83337.
- 2 ATP + H2O + L-Glutamine + Bicarbonate -> 2 ADP + 2 H+ + Phosphate + L-Glutamate + Carbamoyl phosphate in the cytosol. carbamoyl-phosphate synthase (glutamine-hydrolysing) (EC 6.3.5.5), encoded by OGAPODRAFT_102168 and OGAPODRAFT_15212 or OGAPODRAFT_96081.
- 2 H+ + NADH + L-1-Pyrroline-3-hydroxy-5-carboxylate -> NAD+ + trans-4-Hydroxy-L-proline in the cytosol. L-hydroxyproline reductase (NAD) (EC 1.5.1.2), encoded by OGAPODRAFT_15878.
- NAD+ + L-Proline -> 2 H+ + NADH + 1-Pyrroline-5-carboxylate in the mitochondrion. proline oxidase (NAD), mitochondrial (EC 1.5.99.8), encoded by OGAPODRAFT_16911.
- H2O + Agmatine -> Urea + Putrescine in the cytosol. agmatinase (EC 3.5.3.11), encoded by OGAPODRAFT_52693. Closed in the default model.
- H2O + L-Prolinylglycine -> Glycine + L-Proline in the cytosol. prolyl aminopeptidase (EC 3.4.11.5), encoded by OGAPODRAFT_15971 or OGAPODRAFT_94022. Closed in the default model.